Lipopolysaccharide biosynthesis in Brachyspira pilosicoli (strain ATCC BAA-1826 / 95/1000)
Subsystem of Path2Models BMID000000140433, a genome-scale metabolic model of Brachyspira pilosicoli (strain ATCC BAA-1826 / 95/1000). It holds 17 reactions and 20 genes.
The model assigns no subsystems; reactions are grouped by the KEGG pathway of their KEGG reaction, so a group may be only a fragment of its pathway. Arrows are two-way because the pipeline did not curate directions.

- sedoheptulose 7-phosphate(2-) <=> D-glycero-beta-D-manno-heptose 7-phosphate in the intracellular. D-glycero-beta-D-manno-heptose-7-phosphate aldose-ketose-isomerase (EC 5.3.1.28), encoded by BP951000_RS00585 [BP951000_0119].
- D-glycero-beta-D-manno-heptose 1,7-bisphosphate + H2O <=> D-glycero-beta-D-manno-heptose 1-phosphate + phosphate in the intracellular. D-glycero-beta-D-manno-heptose 1,7-bisphosphate 7-phosphohydrolase (EC 3.1.3.82), encoded by BP951000_RS04355 [BP951000_0890].
- (KDO)2-(lauroyl)-lipid IVA + holo-[acyl-carrier protein] <=> a dodecanoyl-[acp] + (KDO)2-lipid IVA in the intracellular. R05146 (EC 2.3.1.-), encoded by BP951000_RS04050 [BP951000_0827] or MetaCyc_GHZ5_826_MONOMER.
- H(+) + CMP + (KDO)2-lipid IVA <=> (KDO)-lipid IVA + CMP-3-deoxy-D-manno-octulosonate in the intracellular. CMP-3-deoxy-D-manno-oct-2-ulosonate:(KDO)-lipid IVA 3-deoxy-D-manno-oct-2-ulosonate transferase (EC 2.4.99.13), encoded by BP951000_RS03365 [BP951000_0685] or MetaCyc_GHZ5_684_MONOMER.
- H(+) + diphosphate(3-) + CMP-3-deoxy-D-manno-octulosonate <=> CTP(3-) + 3-deoxy-D-manno-octulosonate in the intracellular. CTP:3-deoxy-D-manno-octulosonate cytidylyltransferase (EC 2.7.7.38), encoded by kdsB [BP951000_0951] or MetaCyc_GHZ5_950_MONOMER.
- phosphate + 3-deoxy-D-manno-octulosonate <=> 8-phosphonato-3-deoxy-D-manno-oct-2-ulosonate(3-) + H2O in the intracellular. 3-Deoxy-D-manno-octulosonate-8-phosphate 8-phosphohydrolase (EC 3.1.3.45), encoded by BP951000_RS00710 [BP951000_0144] or MetaCyc_GHZ5_143_MONOMER.
- D-arabinose 5-phosphate + H2O + phosphoenolpyruvate <=> 8-phosphonato-3-deoxy-D-manno-oct-2-ulosonate(3-) + phosphate in the intracellular. phosphoenolpyruvate:D-arabinose-5-phosphate C-(1-carboxyvinyl)transferase (phosphate-hydrolysing, 2-carboxy-2-oxoethyl-forming) (EC 2.5.1.55, 4.1.2.16), encoded by kdsA [BP951000_2279] or MetaCyc_GHZ5_2276_MONOMER.
- H(+) + (KDO)-lipid IVA + CMP <=> lipid IVA(4-) + CMP-3-deoxy-D-manno-octulosonate in the intracellular. CMP-3-deoxy-D-manno-oct-2-ulosonate:lipid IVA 3-deoxy-D-manno-oct-2-ulosonate transferase (EC 2.4.99.12), encoded by BP951000_RS03365 [BP951000_0685] or MetaCyc_GHZ5_684_MONOMER.
- H(+) + lipid IVA(4-) + ADP <=> lipid A disaccharide + ATP in the intracellular. ATP:2,3,2',3'-tetrakis(3-hydroxytetradecanoyl)-D-glucosaminyl-beta-D-1,6-glucosaminyl-alpha-phosphate 4-O'-phosphotransferase (EC 2.7.1.130), no gene assigned.
- H(+) + lipid A disaccharide + UDP <=> UDP-2,3-bis(3-hydroxytetradecanoyl)-D-glucosamine(2-) + lipid X(2-) in the intracellular. UDP-2,3-bis(3-hydroxytetradecanoyl)glucosamine:2,3-bis-(3-hydroxytetradecanoyl)-alpha-D-glucosaminyl-1-phosphate 2,3-bis(3-hydroxytetradecanoyl)-glucosaminyltransferase (EC 2.4.1.182), encoded by lpxB [BP951000_0771] or MetaCyc_GHZ5_770_MONOMER.
- 2 H(+) + lipid X(2-) + UMP(2-) <=> UDP-2,3-bis(3-hydroxytetradecanoyl)-D-glucosamine(2-) + H2O in the intracellular. UDP-2,3-bis[(3R)-3-hydroxymyristoyl]-alpha-D-glucosamine 2,3-bis[(3R)-3-hydroxymyristoyl]-beta-D-glucosaminyl 1-phosphate phosphohydrolase (EC 3.6.1.54), no gene assigned.
- UDP-2,3-bis(3-hydroxytetradecanoyl)-D-glucosamine(2-) + holo-[acyl-carrier protein] <=> (3R)-3-Hydroxytetradecanoyl-[acyl-carrier protein] + UDP-3-O-[(3R)-3-hydroxytetradecanoyl]-D-glucosamine(1-) in the intracellular. (3R)-3-hydroxymyristoyl-[acyl-carrier protein]:UDP-3-O-[(3R)-3-hydroxymyristoyl]-alpha-D-glucosamine N-acetyltransferase (EC 2.3.1.191), encoded by lpxD [BP951000_1589].
- UDP-3-O-[(3R)-3-hydroxytetradecanoyl]-N-acetyl-alpha-D-glucosamine + holo-[acyl-carrier protein] <=> (3R)-3-Hydroxytetradecanoyl-[acyl-carrier protein] + UDP-N-acetyl-alpha-D-glucosamine(2-) in the intracellular. (R)-3-Hydroxytetradecanoly-[acyl-carrier-protein]:UDP-N-acetyl-glucosamine 3-O-(3-hydroxytetradecanoyl)transferase (EC 2.3.1.129), encoded by lpxA [BP951000_0772].
- H2O + UDP-3-O-[(3R)-3-hydroxytetradecanoyl]-N-acetyl-alpha-D-glucosamine <=> UDP-3-O-[(3R)-3-hydroxytetradecanoyl]-D-glucosamine(1-) + acetate in the intracellular. UDP-3-O-[(3R)-3-hydroxymyristoyl]-N-acetylglucosamine amidohydrolase (EC 3.5.1.108), encoded by lpxC [BP951000_0642] or MetaCyc_GHZ5_641_MONOMER.
- ADP-D-glycero-D-manno-heptose(2-) <=> ADP-L-glycero-beta-D-manno-heptose in the intracellular. ADP-D-glycero-D-manno-heptose 6-epimerase (EC 5.1.3.20), encoded by rfaD [BP951000_2308] or MetaCyc_GHZ5_2305_MONOMER.
- H2O + D-glycero-alpha-D-manno-heptose 1,7-bisphosphate <=> D-glycero-alpha-D-manno-heptose 1-phosphate + phosphate in the intracellular. D-glycero-alpha-D-manno-heptose 1,7-bisphosphate 7-phosphohydrolase (EC 3.1.3.83), encoded by BP951000_RS04355 [BP951000_0890].
- sedoheptulose 7-phosphate(2-) <=> D-glycero-alpha-D-manno-heptose 7-phosphate in the intracellular. D-glycero-alpha-D-manno-heptose 7-phosphate aldose-ketose-isomerase (EC 5.3.1.28), encoded by BP951000_RS00585 [BP951000_0119].

Genes: kdsB, MetaCyc_GHZ5_950_MONOMER, BP951000_RS00710, MetaCyc_GHZ5_143_MONOMER, lpxB, MetaCyc_GHZ5_770_MONOMER, BP951000_RS00585, BP951000_RS04355, BP951000_RS04050, MetaCyc_GHZ5_826_MONOMER, BP951000_RS03365, MetaCyc_GHZ5_684_MONOMER, rfaD, MetaCyc_GHZ5_2305_MONOMER, kdsA, MetaCyc_GHZ5_2276_MONOMER, lpxD, lpxC, MetaCyc_GHZ5_641_MONOMER, lpxA